2702.437 (emmamglass/bacterialvaginosis_interactions): Glyoxylate and dicarboxylate metabolism
Organism: Gardnerella vaginalis
3 reactions and 4 genes.
The model file names no subsystems; reactions are grouped by the subsystem or pathway that their identifiers have in BiGG, VMH, KEGG or MetaCyc, so a group may be only a fragment of its pathway.
The model names genes by KEGG entries, such as gvh:HMPREF9231_0868. These are probably homologs, not this organism's own genes.

1. 1,2-Ethanediol:Nad+ Oxidoreductase (rxn01305_c), EC 1.1.1.77
   1,2-Ethanediol + NAD ⇌ Glycolaldehyde + NADH + H+  (cytosol)
   Genes: gvh:HMPREF9231_0868

2. Phosphoglycolate Phosphatase, Glyoxysomal (rxn35247_c), EC 3.1.3.18
   2-Phosphoglycolate + H2O → Glycolate + Phosphate  (cytosol)
   Genes: gvh:HMPREF9231_0751 or cgy:CGLY_10085

3. Formyltetrahydrofolate Hydrolase (rxn32194_c), EC 3.5.1.10
   H2O + 10-Formyltetrahydrofolate ⇌ Formate + H+ + Tetrahydrofolate  (cytosol)
   Genes: hae:halTADL_3051

Genes: gvh:HMPREF9231_0868, gvh:HMPREF9231_0751, cgy:CGLY_10085, hae:halTADL_3051